Aminosugar metabolism in Pseudomonas stutzeri TS44
Subsystem of AGORA2 Pseudomonas stutzeri TS44, a genome-scale metabolic model of Pseudomonas stutzeri TS44, version 2.01. It holds 9 reactions and 9 genes.
Reactions are grouped by the subsystem they have in other AGORA2 strains.

- D-Fructose 6-phosphate + L-glutamine => D-Glucosamine 6-phosphate + L-glutamate in the cytoplasm. Glutamine-Fructose-6-Phosphate Transaminase (EC 2.6.1.16), encoded by 477228.3.3503.peg. MetaNetX MNXR100107.
- N-Acetyl-D-glucosamine 1-phosphate + H+ + UTP => Diphosphate + UDP-N-acetyl-alpha-D-glucosamine(2-) in the cytoplasm. UDP-N-Acetylglucosamine Diphosphorylase (EC 2.7.7.23), encoded by 477228.3.3505_5_4.peg. MetaNetX MNXR105033.
- UDP-N-acetyl-alpha-D-glucosamine(2-) <=> UDP-N-acetyl-D-mannosamine in the cytoplasm. UDP-N-acetylglucosamine 2-epimerase (EC 5.1.3.14), encoded by YO5_RS16180. MetaNetX MNXR55976.
- UDP-N-acetyl-D-mannosamine + Undecaprenyl diphospho N-acetyl-glucosamine <=> N-Acetyl-beta-D-mannosaminyl-1,4-N-acetyl-D- glucosaminyldiphosphoundecaprenol + H+ + UDP in the cytoplasm. beta-1,4-N-acetylmannosaminyltransferase (EC 2.4.1.187), encoded by YO5_RS17275. MetaNetX MNXR71097.
- H2O + 2 NAD+ + UDP-N-acetyl-D-mannosamine => 3 H+ + 2 NADH + UDP-N-acetyl-D-mannosaminouronate in the cytoplasm. UDP-N-acetyl-D-mannosamine oxidoreductase (EC 1.1.1.336), encoded by YO5_RS16175. MetaNetX MNXR55975.
- H2O + UDP-N-acetyl-alpha-D-glucosamine(2-) <=> N-acetyl-D-mannosamine + H+ + UDP in the cytoplasm. UDP-N-acetyl-D-glucosamine 2-epimerase (Hydrolysis) (EC 3.2.1.183, 5.1.3.14, 5.1.3.7), encoded by YO5_RS16180. KEGG R00414; MetaNetX MNXR105025.
- UDP-N-acetyl-alpha-D-glucosamine(2-) <=> UDP-N-acetyl-D-galactosamine(2-) in the cytoplasm. UDP-N-Acetylglucosamine 4-Epimerase (EC 5.1.3.7), encoded by YO5_RS16160 or YO5_RS11655. MetaNetX MNXR55978.
- (R)-3-Hydroxytetradecanoyl-[acyl-carrier protein] + UDP-N-acetyl-alpha-D-glucosamine(2-) <=> acyl carrier protein + UDP-3-O-(3-hydroxytetradecanoyl)-N-acetylglucosamine in the cytoplasm. UDP-N-acetylglucosamine acyltransferase (EC 2.3.1.129), encoded by YO5_RS16915. MetaNetX MNXR38095.
- Phosphoenolpyruvate + UDP-N-acetyl-alpha-D-glucosamine(2-) <=> phosphate + UDP-N-acetyl-3-O-(1-carboxyvinyl)-D-glucosamine in the cytoplasm. UDP-N-acetylglucosamine 1-carboxyvinyltransferase (EC 2.5.1.7), encoded by YO5_RS05160. MetaNetX MNXR55980.